Path2Models BMID000000141040: Glycine, serine and threonine metabolism
Organism: Salinibacter ruber (strain DSM 13855 / M31)
36 reactions and 57 genes.
The model assigns no subsystems; reactions are grouped by the KEGG pathway of their KEGG reaction, so a group may be only a fragment of its pathway. Arrows are two-way because the pipeline did not curate directions.

- H2O + L-cystathionine dizwitterion <-> homocysteine zwitterion + L-serine in the intracellular. L-serine hydro-lyase (adding homocysteine; L-cystathionine-forming) (EC 4.2.1.22), encoded by SRU_1123 or MetaCyc_GCIK_2232_MONOMER or MetaCyc_GCIK_2235_MONOMER. KEGG R01290.
- homocysteine zwitterion + betaine <-> N,N-dimethylglycine zwitterion + L-methionine zwitterion in the intracellular. Trimethylaminoacetate:L-homosysteine S-methyltransferase (EC 2.1.1.5), encoded by SRU_1269. KEGG R02821.
- (6R)-5,10-methylenetetrahydrofolate + H2O + glycine <-> L-serine + (6S)-5,6,7,8-tetrahydrofolate in the intracellular. 5,10-Methylenetetrahydrofolate:glycine hydroxymethyltransferase (EC 2.1.2.1), encoded by SRU_0775 or SRU_1617 or MetaCyc_GCIK_2458_MONOMER. KEGG R00945.
- NH4(+) + pyruvate <-> L-serine in the intracellular. L-serine ammonia-lyase (EC 4.2.1.13, 4.3.1.15, 4.3.1.17, 4.3.1.19), encoded by SRU_1270 or SRU_2287. KEGG R00220.
- H(+) + CMP + 3-sn-phosphatidyl-L-serine <-> a CDP-diacylglycerol + L-serine in the intracellular. CDP-diacylglycerol:L-serine 3-phosphatidyltransferase (EC 2.7.8.8), encoded by SRU_0962 or MetaCyc_GCIK_2897_MONOMER. KEGG R01800.
- H2O + D-glyceraldehyde 3-phosphate + L-tryptophan zwitterion <-> L-serine + (1S,2R)-1-C-(indol-3-yl)glycerol 3-phosphate(2-) in the intracellular. L-serine hydro-lyase [adding 1-C-(indol-3-yl)glycerol 3-phosphate; L-tryptophan and glyceraldehyde-3-phosphate-forming] (EC 4.2.1.20), encoded by SRU_1669 or SRU_1670 or MetaCyc_GCIK_3200_MONOMER or MetaCyc_GCIK_3201_MONOMER. KEGG R02722.
- H2O + L-cysteine zwitterion <-> H(+) + L-serine + hydrogen sulfide in the intracellular. L-serine hydro-lyase (adding hydrogen sulfide, L-cysteine-forming) (EC 4.2.1.22, 4.4.1.1), encoded by SRU_1123. KEGG R00891.
- L-serine + glyoxylate <-> glycine + 3-hydroxypyruvate in the intracellular. L-Serine:glyoxylate aminotransferase (EC 2.6.1.45), encoded by SRU_0775. KEGG R00588.
- glycine + acetaldehyde <-> L-allothreonine zwitterion in the intracellular. L-Allothreonine acetaldehyde-lyase (EC 4.1.2.48, 4.1.2.49, 4.1.2.5), encoded by SRU_1423. KEGG R06171.
- glycine + acetaldehyde <-> L-threonine zwitterion in the intracellular. L-threonine acetaldehyde-lyase (glycine-forming) (EC 4.1.2.48, 4.1.2.5), encoded by SRU_1423 or MetaCyc_GCIK_2606_MONOMER. KEGG R00751.
- NH4(+) + 2-oxobutanoate <-> L-threonine zwitterion in the intracellular. L-threonine ammonia-lyase (2-oxobutanoate-forming) (EC 4.3.1.19), encoded by SRU_1270 or SRU_2287 or MetaCyc_GCIK_2547_MONOMER or MetaCyc_GCIK_2548_MONOMER. KEGG R00996.
- O-phosphonato-L-homoserine(2-) + H2O <-> L-threonine zwitterion + phosphate in the intracellular. O-phospho-L-homoserine phosphate-lyase (adding water;L-threonine-forming) (EC 4.2.3.1, 4.2.99.2), encoded by SRU_2377 or MetaCyc_GCIK_3170_MONOMER. KEGG R01466.
- 2 H(+) + NADH(2-) + L-2-amino-3-oxobutanoate <-> L-threonine zwitterion + NAD(+) in the intracellular. L-threonine:NAD+ oxidoreductase (EC 1.1.1.103), no gene assigned. KEGG R01465.
- H(+) + NADH(2-) + L-aspartate 4-semialdehyde <-> L-homoserine zwitterion + NAD(+) in the intracellular. L-Homoserine:NAD+ oxidoreductase (EC 1.1.1.3), encoded by SRU_0482 or SRU_0691. KEGG R01773.
- H(+) + O-phosphonato-L-homoserine(2-) + ADP <-> ATP + L-homoserine zwitterion in the intracellular. ATP:L-homoserine O-phosphotransferase (EC 2.7.1.39), encoded by SRU_0690 or MetaCyc_GCIK_3169_MONOMER. KEGG R01771.
- H(+) + L-aspartate 4-semialdehyde + NADPH <-> L-homoserine zwitterion + NADP(+) in the intracellular. L-homoserine:NADP+ oxidoreductase (EC 1.1.1.3), encoded by SRU_0482 or SRU_0691 or MetaCyc_GCIK_3168_MONOMER. KEGG R01775.
- H(+) + 4-phosphonato-L-aspartic acid(2-) + NADPH <-> L-aspartate 4-semialdehyde + NADP(+) + phosphate in the intracellular. L-Aspartate-4-semialdehyde:NADP+ oxidoreductase (phosphorylating) (EC 1.2.1.11), encoded by SRU_1838 or MetaCyc_GCIK_2102_MONOMER. KEGG R02291.
- H(+) + 3-hydroxypyruvate + NADPH <-> D-glycerate + NADP(+) in the intracellular. D-Glycerate:NADP+ 2-oxidoreductase (EC 1.1.1.79, 1.1.1.81, 1.1.1.92), encoded by SRU_1550 or MetaCyc_GCIK_3218_MONOMER. KEGG R01392.
- H(+) + NADH(2-) + 3-hydroxypyruvate <-> D-glycerate + NAD(+) in the intracellular. D-Glycerate:NAD+ 2-oxidoreductase (EC 1.1.1.26, 1.1.1.29, 1.1.1.79, 1.1.1.81), encoded by SRU_1550. KEGG R01388.
- H(+) + 2-phospho-D-glycerate + ADP <-> D-glycerate + ATP in the intracellular. ATP:(R)-glycerate 2-phosphotransferase (EC 2.7.1.165, 2.7.1.31), no gene assigned. KEGG R08572.
- H(+) + NADH(2-) + lipoylprotein <-> dihydrolipoylprotein + NAD(+) in the intracellular. dihydrolipoylprotein:NAD+ oxidoreductase (EC 1.8.1.4), encoded by SRU_1603. KEGG R03815.
- NH4(+) + dihydrolipoylprotein + (6R)-5,10-methylenetetrahydrofolate <-> (6S)-5,6,7,8-tetrahydrofolate + S(8)-aminomethyldihydrolipoylprotein in the intracellular. S-aminomethyldihydrolipoylprotein:(6S)-tetrahydrofolate aminomethyltransferase (ammonia-forming) (EC 2.1.2.10), encoded by SRU_1617 or SRU_0775. KEGG R04125.
- CO(2) + S(8)-aminomethyldihydrolipoylprotein <-> glycine + lipoylprotein in the intracellular. glycine:lipoylprotein oxidoreductase (decarboxylating and acceptor-aminomethylating) (EC 1.4.4.2), encoded by SRU_1257. KEGG R03425.
- H(+) + CoA + L-2-amino-3-oxobutanoate <-> acetyl-CoA(4-) + glycine in the intracellular. Acetyl-CoA:glycine C-acetyltransferase (EC 2.3.1.29, 2.3.1.37), encoded by SRU_0382 or MetaCyc_GCIK_2571_MONOMER. KEGG R00371.
- H2O + sarcosine + dioxygen <-> hydrogen peroxide + glycine + formaldehyde in the intracellular. sarcosine:oxygen oxidoreductase (demethylating) (EC 1.5.3.1), no gene assigned. KEGG R00610.
- H2O + glycine + dioxygen <-> NH4(+) + hydrogen peroxide + glyoxylate in the intracellular. glycine:oxygen oxidoreductase (deaminating) (EC 1.4.3.19, 1.4.3.3), encoded by MetaCyc_GCIK_2242_MONOMER. KEGG R00366.
- NH4(+) + hydrogen peroxide + methylglyoxal <-> ammonioacetone + H2O + dioxygen in the intracellular. aminoacetone:oxygen oxidoreductase(deaminating) (EC 1.4.3.21, 1.4.3.4), encoded by SRU_0427. KEGG R02529.
- H2O + L-cystathionine dizwitterion <-> NH4(+) + 2-oxobutanoate + L-cysteine zwitterion in the intracellular. L-cystathionine cysteine-lyase (deaminating; 2-oxobutanoate-forming) (EC 4.4.1.1), encoded by MetaCyc_GCIK_2231_MONOMER or MetaCyc_GCIK_3144_MONOMER. KEGG R01001.
- H(+) + NADH(2-) + betaine aldehyde <-> NAD(+) + choline in the intracellular. R08557 (EC 1.1.1.-, 1.1.1.1, 1.1.99.1), encoded by MetaCyc_GCIK_2049_MONOMER or MetaCyc_GCIK_2050_MONOMER or MetaCyc_GCIK_3300_MONOMER. KEGG R08557.
- choline + an oxidized electron acceptor <-> AH2 + betaine aldehyde in the intracellular. choline:acceptor 1-oxidoreductase (EC 1.1.99.1), encoded by MetaCyc_GCIK_2128_MONOMER. KEGG R01025.
- H(+) + NADH(2-) + 3-phospho-hydroxypyruvate <-> 3-phospho-D-glycerate + NAD(+) in the intracellular. 3-Phospho-D-glycerate:NAD+ 2-oxidoreductase (EC 1.1.1.95), encoded by MetaCyc_GCIK_3099_MONOMER. KEGG R01513.
- 3-phospho-D-glycerate <-> 2-phospho-D-glycerate in the intracellular. 2-Phospho-D-glycerate 2,3-phosphomutase (EC 5.4.2.1, 5.4.2.4), encoded by SRU_1349 or SRU_2355 or MetaCyc_GCIK_2464_MONOMER or MetaCyc_GCIK_2465_MONOMER. KEGG R01518.
- H2O + O-phospho-L-serine <-> L-serine + phosphate in the intracellular. O-phospho-L-serine phosphohydrolase (EC 3.1.3.2, 3.1.3.26, 3.1.3.3, 3.1.3.8), no gene assigned. KEGG R00582.
- ATP + L-aspartate(1-) <-> 4-phosphonato-L-aspartic acid(2-) + ADP in the intracellular. ATP:L-aspartate 4-phosphotransferase (EC 2.7.2.4), encoded by SRU_0301 or SRU_0481 or SRU_0482 or SRU_0691 or SRU_1745 or MetaCyc_GCIK_2249_MONOMER or MetaCyc_GCIK_2250_MONOMER or MetaCyc_GCIK_2609_MONOMER or MetaCyc_GCIK_2660_MONOMER. KEGG R00480.
- 2-oxoglutarate + O-phospho-L-serine <-> 3-phospho-hydroxypyruvate + L-glutamate in the intracellular. 3-Phosphoserine:2-oxoglutarate aminotransferase (EC 2.6.1.52), encoded by SRU_2207 or MetaCyc_GCIK_3100_MONOMER. KEGG R04173.
- H(+) + L-2,4-diazaniumylbutyrate <-> CO(2) + propane-1,3-diamine in the intracellular. L-2,4-diaminobutanoate carboxy-lyase (EC 4.1.1.86), encoded by MetaCyc_GCIK_2409_MONOMER. KEGG R07650.

Genes: SRU_1349, SRU_2355, MetaCyc_GCIK_2464_MONOMER, MetaCyc_GCIK_2465_MONOMER, SRU_1123, MetaCyc_GCIK_2232_MONOMER, MetaCyc_GCIK_2235_MONOMER, SRU_1423, SRU_0301, SRU_0481, SRU_0482, SRU_0691, SRU_1745, MetaCyc_GCIK_2249_MONOMER, MetaCyc_GCIK_2250_MONOMER, MetaCyc_GCIK_2609_MONOMER, MetaCyc_GCIK_2660_MONOMER, SRU_2207, MetaCyc_GCIK_3100_MONOMER, SRU_0775, SRU_1617, MetaCyc_GCIK_2458_MONOMER, SRU_1270, SRU_2287, MetaCyc_GCIK_2547_MONOMER, MetaCyc_GCIK_2548_MONOMER, MetaCyc_GCIK_2606_MONOMER, SRU_2377, MetaCyc_GCIK_3170_MONOMER, SRU_0382, MetaCyc_GCIK_2571_MONOMER, SRU_1838, MetaCyc_GCIK_2102_MONOMER, SRU_0690, MetaCyc_GCIK_3169_MONOMER, SRU_1257, MetaCyc_GCIK_3168_MONOMER, SRU_0427, SRU_1550, MetaCyc_GCIK_3218_MONOMER, SRU_1603, SRU_0962, MetaCyc_GCIK_2897_MONOMER, SRU_1669, SRU_1670, MetaCyc_GCIK_3200_MONOMER, MetaCyc_GCIK_3201_MONOMER, SRU_1269, MetaCyc_GCIK_2231_MONOMER, MetaCyc_GCIK_3144_MONOMER, MetaCyc_GCIK_2049_MONOMER, MetaCyc_GCIK_2050_MONOMER, MetaCyc_GCIK_3300_MONOMER, MetaCyc_GCIK_2409_MONOMER, MetaCyc_GCIK_2128_MONOMER, MetaCyc_GCIK_3099_MONOMER, MetaCyc_GCIK_2242_MONOMER